A KEGG organism pathway
Organism: Gallus gallus (chicken) (Eukaryotes > Animals > Birds > Galliformes) (part 9 of 14)
Genes are placed on KEGG's reference pathway by orthology. The organism may not use every step.

Further reactions:
* dGTP <=> dGMP. dGTP + H2O <=> dGMP + Diphosphate (R01855, EC 3.6.1.-). Catalysed by XTP/dITP diphosphohydrolase: ITPA (424390).
* Deoxyguanosine <=> dGMP. ATP + Deoxyguanosine <=> ADP + dGMP (R01967, EC 2.7.1.113). Catalysed by deoxycitidine/deoxyadenosine/deoxyguanosine kinase: DCK (422648), DCK2 (770922); deoxyguanosine kinase: DGUOK (107054975).
* Deoxyguanosine <=> dGMP. dGMP + H2O <=> Deoxyguanosine + Orthophosphate (R01968, EC 3.1.3.5, 3.1.3.89). Catalysed by 5'-nucleotidase: NT5DC4, NT5M, NT5C1A, NT5C1B, NT5C2, C5NT1AL; 5'-deoxynucleotidase: HDDC2 (421719); 5'-nucleotidase: NT5E.
* Deoxyguanosine <=> Guanine. Deoxyguanosine + Orthophosphate <=> Guanine + 2-Deoxy-D-ribose 1-phosphate (R01969, EC 2.4.2.1). Catalysed by purine-nucleoside phosphorylase: PNP.
* Dihydrofolate <=> Folate. Dihydrofolate + NAD+ <=> Folate + NADH + H+ (R02235, EC 1.5.1.3). Catalysed by dihydrofolate reductase: DHFR.
* Folate <=> Tetrahydrofolate. Tetrahydrofolate + 2 NAD+ <=> Folate + 2 NADH + 2 H+ (R00937, EC 1.5.1.3). Catalysed by dihydrofolate reductase: DHFR.
* Tetrahydrofolate <=> 10-Formyltetrahydrofolate. 10-Formyltetrahydrofolate + NADP+ + H2O <=> Tetrahydrofolate + CO2 + NADPH + H+ (R00941, EC 1.5.1.6). Catalysed by formyltetrahydrofolate dehydrogenase: ALDH1L2 (418078).
* 5,10-Methylenetetrahydrofolate <=> 5-Methyltetrahydrofolate. 5-Methyltetrahydrofolate + NADP+ <=> 5,10-Methylenetetrahydrofolate + NADPH + H+ (R01224, EC 1.5.1.53). Catalysed by methylenetetrahydrofolate reductase (NADPH): MTHFR (419489).
* Tetrahydrofolate <=> Folinic acid. Folinic acid + L-Glutamate <=> Tetrahydrofolate + N-Formyl-L-glutamate (R03189, EC 2.1.2.5). Catalysed by glutamate formiminotransferase / formiminotetrahydrofolate cyclodeaminase: FTCD.
* Folinic acid <=> 5,10-Methenyltetrahydrofolate. ATP + Folinic acid + H+ <=> ADP + Orthophosphate + 5,10-Methenyltetrahydrofolate (R02301, EC 6.3.3.2). Catalysed by 5-formyltetrahydrofolate cyclo-ligase: MTHFS (415484).
* 5,10-Methenyltetrahydrofolate <=> 5-Formiminotetrahydrofolate. 5-Formiminotetrahydrofolate + H+ <=> 5,10-Methenyltetrahydrofolate + Ammonia (R02302, EC 4.3.1.4). Catalysed by glutamate formiminotransferase / formiminotetrahydrofolate cyclodeaminase: FTCD.
* Tetrahydrofolate <=> 10-Formyltetrahydrofolate. L-Methionyl-tRNA + 10-Formyltetrahydrofolate <=> Tetrahydrofolate + N-Formylmethionyl-tRNA (R03940, EC 2.1.2.9). Catalysed by methionyl-tRNA formyltransferase: MTFMT (415532).
* Tetrahydrofolate <=> 5,10-Methenyltetrahydrofolate. 5'-Phosphoribosylglycinamide + 5,10-Methenyltetrahydrofolate + H2O <=> 5'-Phosphoribosyl-N-formylglycinamide + Tetrahydrofolate (R04326, EC 2.1.2.2). Catalysed by phosphoribosylamine--glycine ligase / phosphoribosylglycinamide formyltransferase / phosphoribosylformylglycinamidine cyclo-ligase: GART, GARTL.
* Folate <=> Tetrahydrofolate. Tetrahydrofolate + 2 NADP+ <=> Folate + 2 NADPH + 2 H+ (R00940, EC 1.5.1.3). Catalysed by dihydrofolate reductase: DHFR.
* Dihydrofolate <=> Folate. Dihydrofolate + NADP+ <=> Folate + NADPH + H+ (R02236, EC 1.5.1.3). Catalysed by dihydrofolate reductase: DHFR.
* L-Methionine <=> 4-Methylthio-2-oxobutanoic acid. L-Methionine + H2O + Oxygen <=> 4-Methylthio-2-oxobutanoic acid + Ammonia + Hydrogen peroxide (R00648, EC 1.4.3.2). Catalysed by L-amino-acid oxidase: IL4I1.
* Methanethiol <=> Hydrogen sulfide. Methanethiol + Oxygen + H2O <=> Hydrogen sulfide + Formaldehyde + Hydrogen peroxide (R01851, EC 1.8.3.4). Catalysed by methanethiol oxidase: SELENBP1L3 (425662), SELENBP1 (425664).
* Thiosulfate <=> Sulfite. Thiosulfate + Cyanide ion <=> Sulfite + Thiocyanate (R01931, EC 2.8.1.1). Catalysed by thiosulfate/3-mercaptopyruvate sulfurtransferase: MPST, TST.
* ADP <=> AMP. ADP + H2O <=> AMP + Orthophosphate (R00122, EC 3.6.1.5). Catalysed by apyrase: ENTPD8, ENTPD8L1, ENTPD1, ENTPD8L2, ENTPD3.
* AMP <=> Adenosine. ATP + Adenosine <=> ADP + AMP (R00185, EC 2.7.1.20). Catalysed by adenosine kinase: ADK (423735).
* Adenosine <=> Adenine. Adenosine + Orthophosphate <=> Adenine + alpha-D-Ribose 1-phosphate (R01561, EC 2.4.2.1). Catalysed by purine-nucleoside phosphorylase: PNP; purine-nucleoside/S-methyl-5'-thioadenosine phosphorylase / adenosine deaminase: LACC1.
* AMP <=> Adenine. AMP + Diphosphate <=> Adenine + 5-Phospho-alpha-D-ribose 1-diphosphate (R00190, EC 2.4.2.7). Catalysed by adenine phosphoribosyltransferase: APRT (100857155).
* P1,P4-Bis(5'-adenosyl)tetraphosphate <=> ATP. P1,P4-Bis(5'-adenosyl)tetraphosphate + H2O <=> ATP + AMP (R00184, EC 3.6.1.17). Catalysed by bis(5'-nucleosidyl)-tetraphosphatase: NUDT2 (427399).
* ATP <=> AMP. ATP + H2O <=> AMP + Diphosphate (R00087, EC 3.6.1.9). Catalysed by ectonucleotide pyrophosphatase/phosphodiesterase family member 1/3: ENPP3, ENPP1.
* ATP <=> 3',5'-Cyclic AMP. ATP <=> 3',5'-Cyclic AMP + Diphosphate (R00089, EC 4.6.1.1). Catalysed by adenylate cyclase 1: ADCY1; adenylate cyclase 2: ADCY2; adenylate cyclase 3: ADCY3; adenylate cyclase 5: ADCY5; adenylate cyclase 6: ADCY6; adenylate cyclase 7: ADCY7; adenylate cyclase 8: ADCY8; adenylate cyclase 9: ADCY9; adenylate cyclase 10: ADCY10L8, ADCY10L11, ADCY10L6, ADCY10L3.
* 3',5'-Cyclic AMP <=> AMP. 3',5'-Cyclic AMP + H2O <=> AMP (R00191, EC 3.1.4.17, 3.1.4.53). Catalysed by cAMP-specific phosphodiesterase 4: PDE4B (424700), PDE4D (769469), PDE4C (769860); cGMP-inhibited 3',5'-cyclic phosphodiesterase B: PDE3B; dual 3',5'-cyclic-AMP and -GMP phosphodiesterase 11: PDE11A; calcium/calmodulin-dependent 3',5'-cyclic nucleotide phosphodiesterase: PDE1C, PDE1A, PDE1B; high affinity cAMP-specific 3',5'-cyclic phosphodiesterase 7: PDE7B (421692), PDE7A (425199); high affinity cAMP-specific and IBMX-insensitive 3',5'-cyclic phosphodiesterase 8: PDE8A (415455), PDE8B (427645); cAMP and cAMP-inhibited cGMP 3',5'-cyclic phosphodiesterase 10: PDE10A; cGMP-inhibited 3',5'-cyclic phosphodiesterase A: PDE3A.
* dATP <=> dADP. dATP + Pyruvate <=> dADP + Phosphoenolpyruvate (R01138, EC 2.7.1.40). Catalysed by pyruvate kinase: PKLR.
* dADP <=> dAMP. ATP + dAMP <=> ADP + dADP (R01547, EC 2.7.4.3). Catalysed by adenylate kinase: AK1, AK5, AK4, AK2, AK7, AK8; adenylate kinase: AK6; adenylate/nucleoside-diphosphate kinase: AK9.
* dAMP <=> Deoxyadenosine. dAMP + H2O <=> Deoxyadenosine + Orthophosphate (R02088, EC 3.1.3.5, 3.1.3.89). Catalysed by 5'-nucleotidase: NT5DC4, NT5M, NT5C1A, NT5C1B, NT5C2, C5NT1AL; 5'-deoxynucleotidase: HDDC2; 5'-nucleotidase: NT5E.
* Deoxyadenosine <=> Deoxyinosine. Deoxyadenosine + H2O <=> Deoxyinosine + Ammonia (R02556, EC 3.5.4.4). Catalysed by adenosine deaminase: ADA; adenosine deaminase CECR1: CECR1.
* Deoxyadenosine <=> Adenine. Deoxyadenosine + Orthophosphate <=> Adenine + 2-Deoxy-D-ribose 1-phosphate (R02557, EC 2.4.2.1). Catalysed by purine-nucleoside phosphorylase: PNP.
* dAMP <=> Deoxyadenosine. ATP + Deoxyadenosine <=> ADP + dAMP (R02089, EC 2.7.1.76). Catalysed by deoxycitidine/deoxyadenosine/deoxyguanosine kinase: DCK, DCK2.
* Sulfite <=> Sulfate. Sulfite + Oxygen + H2O <=> Sulfate + Hydrogen peroxide (R00533, EC 1.8.3.1). Catalysed by sulfite oxidase: SUOX (107055404).
* Hydrogen sulfide <=> S-Sulfanylglutathione. Hydrogen sulfide + Glutathione + Quinone <=> S-Sulfanylglutathione + Hydroquinone (R11929, EC 1.8.5.8). Catalysed by eukaryotic sulfide quinone oxidoreductase: SQOR (415445).
* Cob(I)yrinate a,c diamide <=> Adenosyl cobyrinate a,c diamide. Cob(I)yrinate a,c diamide + ATP <=> Adenosyl cobyrinate a,c diamide + Triphosphate (R05220, EC 2.5.1.17). Catalysed by cob(I)alamin adenosyltransferase: MMAB.
* 1-(5'-Phosphoribosyl)-5-amino-4-imidazolecarboxamide <=> 5-Amino-4-imidazolecarboxyamide. 1-(5'-Phosphoribosyl)-5-amino-4-imidazolecarboxamide + Diphosphate <=> 5-Amino-4-imidazolecarboxyamide + 5-Phospho-alpha-D-ribose 1-diphosphate (R04378, EC 2.4.2.7). Catalysed by adenine phosphoribosyltransferase: APRT.
* Hypoxanthine <=> Deoxyinosine. Deoxyinosine + Orthophosphate <=> Hypoxanthine + 2-Deoxy-D-ribose 1-phosphate (R02748, EC 2.4.2.1). Catalysed by purine-nucleoside phosphorylase: PNP.
* IMP <=> Hypoxanthine. IMP + Diphosphate <=> Hypoxanthine + 5-Phospho-alpha-D-ribose 1-diphosphate (R01132, EC 2.4.2.8). Catalysed by hypoxanthine phosphoribosyltransferase: HPRT1, HPRTL.
* IMP <=> GMP. IMP + Ammonia + NADP+ <=> GMP + NADPH + H+ (R01134, EC 1.7.1.7). Catalysed by GMP reductase: GMPR2 (420842).
* Dimethylallyl diphosphate <=> tRNA containing 6-isopentenyladenosine. Dimethylallyl diphosphate + tRNA adenine <=> Diphosphate + tRNA containing 6-isopentenyladenosine (R01122, EC 2.5.1.75). Catalysed by tRNA dimethylallyltransferase: TRIT1 (419678).
* 3-Methyl-2-oxobutanoic acid <=> [Dihydrolipoyllysine-residue (2-methylpropanoyl)transferase] S-(2-methylpropanoyl)dihydrolipoyllysine. 3-Methyl-2-oxobutanoic acid + Enzyme N6-(lipoyl)lysine <=> [Dihydrolipoyllysine-residue (2-methylpropanoyl)transferase] S-(2-methylpropanoyl)dihydrolipoyllysine + CO2 (R01701, EC 1.2.4.4). Catalysed by 2-oxoisovalerate dehydrogenase E1 component subunit alpha: BCKDHA; 2-oxoisovalerate dehydrogenase E1 component subunit beta: BCKDHB.
* 2-Oxobutanoate <=> 2-(alpha-Hydroxypropyl)thiamine diphosphate. 2-Oxobutanoate + Thiamin diphosphate <=> 2-(alpha-Hydroxypropyl)thiamine diphosphate + CO2 (R10996, EC 1.2.4.4). Catalysed by 2-oxoisovalerate dehydrogenase E1 component subunit alpha: BCKDHA; 2-oxoisovalerate dehydrogenase E1 component subunit beta: BCKDHB.
* 2-(alpha-Hydroxypropyl)thiamine diphosphate <=> Enzyme N6-(S-propyldihydrolipoyl)lysine. 2-(alpha-Hydroxypropyl)thiamine diphosphate + Enzyme N6-(lipoyl)lysine <=> Enzyme N6-(S-propyldihydrolipoyl)lysine + Thiamin diphosphate (R10997, EC 1.2.4.4). Catalysed by 2-oxoisovalerate dehydrogenase E1 component subunit alpha: BCKDHA; 2-oxoisovalerate dehydrogenase E1 component subunit beta: BCKDHB.
* (S)-3-Methyl-2-oxopentanoic acid <=> [Dihydrolipoyllysine-residue (2-methylpropanoyl)transferase] S-(2-methylbutanoyl)dihydrolipoyllysine. (S)-3-Methyl-2-oxopentanoic acid + Enzyme N6-(lipoyl)lysine <=> [Dihydrolipoyllysine-residue (2-methylpropanoyl)transferase] S-(2-methylbutanoyl)dihydrolipoyllysine + CO2 (R04225, EC 1.2.4.4). Catalysed by 2-oxoisovalerate dehydrogenase E1 component subunit alpha: BCKDHA; 2-oxoisovalerate dehydrogenase E1 component subunit beta: BCKDHB.
* (S)-2-Methylbutanoyl-CoA <=> [Dihydrolipoyllysine-residue (2-methylpropanoyl)transferase] S-(2-methylbutanoyl)dihydrolipoyllysine. (S)-2-Methylbutanoyl-CoA + Enzyme N6-(dihydrolipoyl)lysine <=> CoA + [Dihydrolipoyllysine-residue (2-methylpropanoyl)transferase] S-(2-methylbutanoyl)dihydrolipoyllysine (R03174, EC 2.3.1.168). Catalysed by 2-oxoisovalerate dehydrogenase E2 component (dihydrolipoyl transacylase): DBT.
* D-Fructose <=> D-Fructose 6-phosphate. ATP + D-Fructose <=> ADP + D-Fructose 6-phosphate (R00760, EC 2.7.1.1). Catalysed by hexokinase: HK1, HK2, HKDC1, HK3.
* D-Fructose <=> D-Fructose 1-phosphate. ATP + D-Fructose <=> ADP + D-Fructose 1-phosphate (R00866, EC 2.7.1.3). Catalysed by ketohexokinase: KHK (107053156).
* D-Fructose 1-phosphate <=> Glycerone phosphate. D-Fructose 1-phosphate <=> Glycerone phosphate + D-Glyceraldehyde (R02568, EC 4.1.2.13). Catalysed by fructose-bisphosphate aldolase, class I: ALDOC, ALDOB.
* alpha-D-Glucose <=> beta-D-Glucose (R01602, EC 5.1.3.3). Catalysed by aldose 1-epimerase: GALM.
* beta-D-Glucose <=> beta-D-Glucose 6-phosphate. ATP + beta-D-Glucose <=> ADP + beta-D-Glucose 6-phosphate (R01600, EC 2.7.1.1, 2.7.1.2). Catalysed by hexokinase: HK1, HK2, HKDC1, HK3; glucokinase: GCK.
* beta-D-Glucose <=> beta-D-Glucose 6-phosphate. beta-D-Glucose + ADP <=> beta-D-Glucose 6-phosphate + AMP (R09086, EC 2.7.1.147). Catalysed by ADP-dependent glucokinase: ADPGK.
* alpha-D-Glucose <=> Dextrin. Dextrin + H2O <=> D-Glucose + Dextrin (R01791, EC 3.2.1.3). Catalysed by maltase-glucoamylase: SI (425007), MGAM (425545).
* alpha-D-Glucose 6-phosphate <=> alpha-D-Glucose. alpha-D-Glucose 6-phosphate + H2O <=> alpha-D-Glucose + Orthophosphate (R01788, EC 3.1.3.9). Catalysed by glucose-6-phosphatase: G6PC (100857298), G6PC3 (100859356), G6PC2 (424171).
* (Man)1 (Ser/Thr)1 <=> (GlcNAc)1 (Man)1 (Ser/Thr)1. UDP-N-acetyl-D-glucosamine + G13027 <=> UDP + G13026 (R07619, EC 2.4.1.-). Catalysed by beta-1,2-N-acetylglucosaminyltransferase: POMGNT1 (429097).
* (GlcNAc)1 (Man)1 (Ser/Thr)1 <=> (GlcNAc)2 (Man)1 (Ser/Thr)1. UDP-N-acetyl-D-glucosamine + G13026 <=> UDP + G13028 (R07621, EC 2.4.1.-). Catalysed by mannosyl alpha-1,6-glycoprotein beta-1,6-N-acetyl-glucosaminyltransferase, isozyme B: MGAT5B.
* CTP <=> CMP. CTP + H2O <=> CMP + Diphosphate (R00515, EC 3.6.1.9, 3.6.1.-). Catalysed by ectonucleotide pyrophosphatase/phosphodiesterase family member 1/3: ENPP3, ENPP1; putative bifunctional nucleoside triphosphate pyrophosphatase / methyltransferase: ASMTL (769097).
* CMP <=> Cytidine. CMP + H2O <=> Cytidine + Orthophosphate (R00511, EC 3.1.3.5, 3.1.3.91). Catalysed by 5'-nucleotidase: NT5DC4, NT5M, NT5C1A, NT5C1B, NT5C2, C5NT1AL; 5'-nucleotidase: NT5E; 7-methylguanosine nucleotidase: NT5C3A (395080), NT5C3B (420034).
* Cytidine <=> Uridine. Cytidine + H2O <=> Uridine + Ammonia (R01878, EC 3.5.4.5). Catalysed by cytidine deaminase: CDA (771849).
* Malonate <=> Malonyl-CoA. ATP + Malonate + CoA <=> AMP + Diphosphate + Malonyl-CoA (R12300, EC 6.2.1.76, 6.2.1.-). Catalysed by malonyl-CoA/methylmalonyl-CoA synthetase: ACSF3.
* Uracil <=> Pseudouridine 5'-phosphate. Uracil + D-Ribose 5-phosphate <=> Pseudouridine 5'-phosphate + H2O (R01055, EC 4.2.1.70). Catalysed by pseudouridylate synthase / pseudouridine kinase: 418114.
* CMP <=> Cytidine. ATP + Cytidine <=> ADP + CMP (R00513, EC 2.7.1.48). Catalysed by uridine kinase: UCKL1 (419255), UCK2 (424406), UCK1 (771901), 776992.
* CMP <=> Cytidine. UTP + Cytidine <=> UDP + CMP (R00516). Catalysed by uridine kinase: UCKL1, UCK2, UCK1, 776992.
* CMP <=> Cytidine. GTP + Cytidine <=> GDP + CMP (R00517, EC 2.7.1.48). Catalysed by uridine kinase: UCKL1, UCK2, UCK1, 776992.
* CMP <=> Cytidine. dATP + Cytidine <=> dADP + CMP (R01548). Catalysed by uridine kinase: UCKL1, UCK2, UCK1, 776992.
* CMP <=> Cytidine. dGTP + Cytidine <=> dGDP + CMP (R02091). Catalysed by uridine kinase: UCKL1, UCK2, UCK1, 776992.
* CMP <=> Cytidine. dCTP + Cytidine <=> dCDP + CMP (R02371). Catalysed by uridine kinase: UCKL1, UCK2, UCK1, 776992.
* CMP <=> Cytidine. dUTP + Cytidine <=> dUDP + CMP (R02372). Catalysed by uridine kinase: UCKL1, UCK2, UCK1, 776992.
* CTP <=> CDP. CTP + H2O <=> CDP + Orthophosphate (R00569, EC 3.6.1.5). Catalysed by apyrase: ENTPD8, ENTPD8L1, ENTPD1, ENTPD8L2, ENTPD3.
* CDP <=> CMP. ATP + CMP <=> ADP + CDP (R00512, EC 2.7.4.14). Catalysed by UMP-CMP kinase: CMPK1; UMP-CMP kinase 2, mitochondrial: CMPK2.
* CDP <=> CMP. CDP + H2O <=> CMP + Orthophosphate (R00514, EC 3.6.1.5). Catalysed by apyrase: ENTPD8, ENTPD8L1, ENTPD1, ENTPD8L2, ENTPD3.
* UTP <=> UDP. UTP + H2O <=> UDP + Orthophosphate (R00159, EC 3.6.1.5). Catalysed by apyrase: ENTPD8, ENTPD8L1, ENTPD1, ENTPD8L2, ENTPD3.
* dUDP <=> dUMP. ATP + dUMP <=> ADP + dUDP (R02098, EC 2.7.4.9). Catalysed by dTMP kinase: DTYMK.
* dUMP <=> dCMP. dCMP + H2O <=> dUMP + Ammonia (R01663, EC 3.5.4.12). Catalysed by dCMP deaminase: DCTD (422556).
* L-Lysine + Biotin <=> Biocytin. Biocytin + H2O <=> Biotin + L-Lysine (R01077, EC 3.5.1.12). Catalysed by biotinidase: BTD (420639).
* D-Proline <=> 1-Pyrroline-2-carboxylate. D-Proline + Oxygen <=> 1-Pyrroline-2-carboxylate + Hydrogen peroxide (R02894, EC 1.4.3.3). Catalysed by D-amino-acid oxidase: DAO.
* Cadaverine <=> 5-Aminopentanal. Cadaverine + H2O + Oxygen <=> 5-Aminopentanal + Ammonia + Hydrogen peroxide (R06740, EC 1.4.3.21). Catalysed by primary-amine oxidase: AOC3 (420015).
* (S)-2,3,4,5-Tetrahydropyridine-2-carboxylate <=> L-Pipecolate. L-Pipecolate + Oxygen <=> (S)-2,3,4,5-Tetrahydropyridine-2-carboxylate + Hydrogen peroxide (R02204, EC 1.5.3.7). Catalysed by sarcosine oxidase / L-pipecolate oxidase: PIPOX.
* L-Serine <=> D-Serine (R00589, EC 5.1.1.18). Catalysed by serine racemase: SRR (771635).
* D-Serine <=> Pyruvate. D-Serine <=> Pyruvate + Ammonia (R00221, EC 4.3.1.18). Catalysed by D-serine ammonia-lyase: CHDSD (100499421).
* L-Serine <=> Dehydroalanine. L-Serine <=> Dehydroalanine + H2O (R00590, EC 4.3.1.17). Catalysed by L-serine/L-threonine ammonia-lyase: SDSL.
* L-Serine <=> L-Cysteine. L-Serine + Hydrogen sulfide <=> L-Cysteine + H2O (R00891, EC 4.2.1.22). Catalysed by cystathionine beta-synthase: CYLY, CBS.
* L-Serine <=> 5,10-Methylenetetrahydromethanopterin. L-Serine + 5,6,7,8-Tetrahydromethanopterin <=> 5,10-Methylenetetrahydromethanopterin + Glycine + H2O (R09099, EC 2.1.2.1). Catalysed by glycine hydroxymethyltransferase: SHMT1.
* Chitin <=> N-Acetyl-D-glucosamine. Chitin + H2O <=> N-Acetyl-D-glucosamine + Chitin (R01206, EC 3.2.1.14). Catalysed by chitinase: CHIA (395072), CHIA-M31 (419931), CHIA2 (768786).
* N-Acetyl-D-glucosamine <=> N-Acetyl-D-mannosamine (R01207, EC 5.1.3.8). Catalysed by N-acylglucosamine 2-epimerase: RENBP (107050161).
* Chitin <=> Chitobiose. Chitin + H2O <=> Chitobiose + Chitin (R02334, EC 3.2.1.14). Catalysed by chitinase: CHIA, CHIA-M31, CHIA2.
* Chitobiose <=> N-Acetyl-D-glucosamine. Chitobiose + H2O <=> 2 N-Acetyl-D-glucosamine (R00022, EC 3.2.1.52). Catalysed by hexosaminidase: HEXA, HEXB.
* Uroporphyrinogen I <=> Coproporphyrinogen I. Uroporphyrinogen I <=> Coproporphyrinogen I + 4 CO2 (R04972, EC 4.1.1.37). Catalysed by uroporphyrinogen decarboxylase: UROD.
* Heme <=> Biliverdin. Heme + 3 [Reduced NADPH---hemoprotein reductase] + 3 Oxygen <=> Biliverdin + CO + Fe2+ + 3 [Oxidized NADPH---hemoprotein reductase] + 3 H2O (R00311, EC 1.14.14.18). Catalysed by heme oxygenase 1: HMOX1 (396287); heme oxygenase 2: HMOX2 (416663).
* Heme <=> Cytochrome c. Cytochrome c <=> Apocytochrome c + Heme (R02480, EC 4.4.1.17). Catalysed by cytochrome c heme-lyase: HCCS (424482).
* Heme <=> Heme O. Heme + H2O + trans,trans-Farnesyl diphosphate <=> Heme O + Diphosphate (R07411, EC 2.5.1.141). Catalysed by heme o synthase: COX10 (417329).
* Heme O <=> Heme A. Heme O + H2O + 2 Acceptor <=> Heme A + 2 Reduced acceptor (R07412, EC 1.17.99.9). Catalysed by heme a synthase: COX15 (423830).
* L-Proline <=> Hydroxyproline. L-Proline + 2-Oxoglutarate + Oxygen <=> Hydroxyproline + Succinate + CO2 (R01252, EC 1.14.11.2). Catalysed by prolyl 4-hydroxylase: P4HA2 (416326), P4HA3 (419057), P4HA1 (423704).
* Hydroxyproline <=> L-1-Pyrroline-3-hydroxy-5-carboxylate. Hydroxyproline + NAD+ <=> L-1-Pyrroline-3-hydroxy-5-carboxylate + NADH + H+ (R03291, EC 1.5.1.2). Catalysed by pyrroline-5-carboxylate reductase: PYCR3, PYCR1.
* Hydroxyproline <=> L-1-Pyrroline-3-hydroxy-5-carboxylate. Hydroxyproline + NADP+ <=> L-1-Pyrroline-3-hydroxy-5-carboxylate + NADPH + H+ (R03293, EC 1.5.1.2). Catalysed by pyrroline-5-carboxylate reductase: PYCR3, PYCR1.
* Hydroxyproline <=> L-1-Pyrroline-3-hydroxy-5-carboxylate. Hydroxyproline + Quinone <=> L-1-Pyrroline-3-hydroxy-5-carboxylate + Hydroquinone (R03295, EC 1.5.5.3). Catalysed by hydroxyproline dehydrogenase: PRODH2 (107050361).
* alpha-D-Ribose 1-phosphate <=> D-Ribose 5-phosphate (R01057, EC 5.4.2.2, 5.4.2.7). Catalysed by phosphoglucomutase: PGM1; phosphoglucomutase / phosphopentomutase: PGM2.
* UMP <=> UTP. UTP + H2O <=> UMP + Diphosphate (R00662, EC 3.6.1.9, 3.6.1.-). Catalysed by ectonucleotide pyrophosphatase/phosphodiesterase family member 1/3: ENPP3, ENPP1; putative bifunctional nucleoside triphosphate pyrophosphatase / methyltransferase: ASMTL.
* UMP <=> Uridine. UMP + H2O <=> Uridine + Orthophosphate (R00963, EC 3.1.3.5). Catalysed by 5'-nucleotidase: NT5DC4, NT5M, NT5C1A, NT5C1B, NT5C2, C5NT1AL; 5'-nucleotidase: NT5E.
* UMP <=> Uridine. UTP + Uridine <=> UDP + UMP (R00967). Catalysed by uridine kinase: UCKL1, UCK2, UCK1, 776992.
* UMP <=> Uridine. GTP + Uridine <=> GDP + UMP (R00968, EC 2.7.1.48). Catalysed by uridine kinase: UCKL1, UCK2, UCK1, 776992.
* UMP <=> Uridine. ITP + Uridine <=> IDP + UMP (R00970). Catalysed by uridine kinase: UCKL1, UCK2, UCK1, 776992.
* UMP <=> Uridine. dGTP + Uridine <=> dGDP + UMP (R01880). Catalysed by uridine kinase: UCKL1, UCK2, UCK1, 776992.
* UMP <=> Uridine. dTTP + Uridine <=> dTDP + UMP (R02097). Catalysed by uridine kinase: UCKL1, UCK2, UCK1, 776992.
* UMP <=> Uridine. dCTP + Uridine <=> dCDP + UMP (R02327). Catalysed by uridine kinase: UCKL1, UCK2, UCK1, 776992.
* UMP <=> Uridine. dUTP + Uridine <=> dUDP + UMP (R02332). Catalysed by uridine kinase: UCKL1, UCK2, UCK1, 776992.
* Riboflavin <=> FMN. FMN + H2O <=> Riboflavin + Orthophosphate (R00548, EC 3.1.3.2). Catalysed by tartrate-resistant acid phosphatase type 5: ACP5 (107057619); low molecular weight phosphotyrosine protein phosphatase: ACP1; lysosomal acid phosphatase: ACP2 (428864).
* FAD <=> FMN. FAD + H2O <=> AMP + FMN (R00160, EC 3.6.1.9). Catalysed by ectonucleotide pyrophosphatase/phosphodiesterase family member 1/3: ENPP3, ENPP1.
* Thiamin diphosphate <=> Thiamin monophosphate. Thiamin diphosphate + H2O <=> Thiamin monophosphate + Orthophosphate (R00615, EC 3.6.1.15). Catalysed by nucleoside-triphosphatase: NTPCR.
* Thiamin diphosphate <=> Thiamin triphosphate. Thiamin diphosphate + ADP <=> Thiamin triphosphate + AMP (R11319, EC 2.7.4.3). Catalysed by adenylate kinase: AK1, AK5, AK4, AK2, AK7, AK8.
* 1-Phosphatidyl-D-myo-inositol <=> Inositol 1-phosphate. 1-Phosphatidyl-D-myo-inositol + H2O <=> Inositol 1-phosphate + 1,2-Diacyl-sn-glycerol (R03332, EC 3.1.4.11, 4.6.1.13). Catalysed by phosphatidylinositol phospholipase C, gamma-1: PLCG1, PLCG1L; 1-phosphatidylinositol phosphodiesterase: 101751271; phosphatidylinositol phospholipase C, delta: PLCD1, PLCD4, PLCD3; phosphatidylinositol phospholipase C, beta: PLCB4, PLCB2, PLCB1; phosphatidylinositol phospholipase C, gamma-2: PLCG2; phosphatidylinositol phospholipase C, epsilon: PLCE1; phosphatidylinositol phospholipase C, zeta: PLCZ1; phosphatidylinositol phospholipase C, eta: PLCH1, PLCH2.
* Inositol 1-phosphate <=> myo-Inositol. Inositol 1-phosphate + H2O <=> myo-Inositol + Orthophosphate (R01185, EC 3.1.3.25). Catalysed by myo-inositol-1(or 4)-monophosphatase: IMPA1, IMPA2.
* 1-Phosphatidyl-D-myo-inositol <=> 1-Phosphatidyl-1D-myo-inositol 3-phosphate. ATP + 1-Phosphatidyl-D-myo-inositol <=> ADP + 1-Phosphatidyl-1D-myo-inositol 3-phosphate (R03362, EC 2.7.1.137, 2.7.1.154). Catalysed by phosphatidylinositol 3-kinase: PIK3C3 (100857877); phosphatidylinositol-4-phosphate 3-kinase: PIK3C2G (418181), PIK3C2B (419822), PIK3C2A (423070).
* 1-Phosphatidyl-D-myo-inositol <=> 1-Phosphatidyl-1D-myo-inositol 3-phosphate. 1-Phosphatidyl-1D-myo-inositol 3-phosphate + H2O <=> 1-Phosphatidyl-D-myo-inositol + Orthophosphate (R03363, EC 3.1.3.64, 3.1.3.67). Catalysed by myotubularin: MTM1 (422388); phosphatidylinositol-3,4,5-trisphosphate 3-phosphatase and dual-specificity protein phosphatase PTEN: PTEN (423675).
* 1-Phosphatidyl-D-myo-inositol <=> 1-Phosphatidyl-1D-myo-inositol 4-phosphate. 1-Phosphatidyl-1D-myo-inositol 4-phosphate + H2O <=> 1-Phosphatidyl-D-myo-inositol + Orthophosphate (R11680, EC 3.1.3.-). Catalysed by phosphatidylinositol 4-phosphatase: SACM1L (420700); phosphatidylinositol 4-phosphatase: INPP5F (423932).
* 1-Phosphatidyl-1D-myo-inositol 4-phosphate <=> 1-Phosphatidyl-D-myo-inositol 4,5-bisphosphate. 1-Phosphatidyl-D-myo-inositol 4,5-bisphosphate + H2O <=> 1-Phosphatidyl-1D-myo-inositol 4-phosphate + Orthophosphate (R04404, EC 3.1.3.36). Catalysed by inositol polyphosphate 5-phosphatase INPP5B/F: INPP5B (419609), OCRL (422136); inositol polyphosphate 5-phosphatase INPP5E: INPP5E (417135); synaptojanin: SYNJ1 (418498), SYNJ2 (421656).
* 1-Phosphatidyl-1D-myo-inositol 4-phosphate <=> 1-Phosphatidyl-1D-myo-inositol 3,4-bisphosphate. ATP + 1-Phosphatidyl-1D-myo-inositol 4-phosphate <=> ADP + 1-Phosphatidyl-1D-myo-inositol 3,4-bisphosphate (R05795, EC 2.7.1.154). Catalysed by phosphatidylinositol-4-phosphate 3-kinase: PIK3C2G, PIK3C2B, PIK3C2A.
* 1-Phosphatidyl-1D-myo-inositol 3,4-bisphosphate <=> 1-Phosphatidyl-1D-myo-inositol 3-phosphate. 1-Phosphatidyl-1D-myo-inositol 3,4-bisphosphate + H2O <=> 1-Phosphatidyl-1D-myo-inositol 3-phosphate + Orthophosphate (R07299, EC 3.1.3.66). Catalysed by inositol polyphosphate-4-phosphatase: INPP4A, INPP4B.
* (GlcN)1 (Ino-P)1 <=> 6-(alpha-D-glucosaminyl)-1D-myo-inositol. G00144 + H2O <=> 6-(alpha-D-glucosaminyl)-1D-myo-inositol + Phosphatidate (R06623, EC 3.1.4.50). Catalysed by glycosylphosphatidylinositol phospholipase D: GPLD1 (420819).
* (GlcN)1 (Ino(acyl)-P)1 (Man)3 (EtN)1 (P)1 <=> (GlcN)1 (Ino(acyl)-P)1 (Man)4 (EtN)1 (P)1. Dolichyl phosphate D-mannose + G00149 <=> Dolichyl phosphate + G00140 (R07129, EC 2.4.1.-). Catalysed by GPI mannosyltransferase 4: PIGZ (429144).
* (GlcN)1 (Ino(acyl)-P)1 (Man)4 (EtN)1 (P)1 <=> (GlcN)1 (Ino(acyl)-P)1 (Man)4 (EtN)2 (P)2. Phosphatidylethanolamine + G00140 <=> 1,2-Diacyl-sn-glycerol + G00141 (R05923, EC 2.7.-.-). Catalysed by GPI ethanolamine phosphate transferase 2/3 subunit F: PIGF.
* (GlcN)1 (Ino(acyl)-P)1 (Man)4 (EtN)2 (P)2 <=> (GlcN)1 (Ino(acyl)-P)1 (Man)4 (EtN)3 (P)3. Phosphatidylethanolamine + G00141 <=> 1,2-Diacyl-sn-glycerol + G00151 (R05924, EC 2.7.-.-). Catalysed by GPI ethanolamine phosphate transferase 2/3 subunit F: PIGF; ethanolamine phosphate transferase 2 subunit G: PIGG.
* Menaquinone <=> Menaquinol. Menaquinone + H+ + NADH <=> Menaquinol + NAD+ (R02964, EC 1.6.5.2). Catalysed by NAD(P)H dehydrogenase (quinone): NQO1 (769737).
* 2-Polyprenyl-6-methoxyphenol <=> 2-Polyprenyl-6-methoxy-1,4-benzoquinone. 2-Polyprenyl-6-methoxyphenol + Oxygen <=> 2-Polyprenyl-6-methoxy-1,4-benzoquinone + H2O (R08773, EC 1.14.13.-). Catalysed by 4-hydroxy-3-polyprenylbenzoate 5-hydroxylase / 2-methoxy-6-polyprenylphenol 4-hydroxylase: COQ6.
* 2-Polyprenyl-6-methoxy-1,4-benzoquinone <=> 2-Polyprenyl-3-methyl-6-methoxy-1,4-benzoquinone. 2-Polyprenyl-6-methoxy-1,4-benzoquinone + S-Adenosyl-L-methionine <=> 2-Polyprenyl-3-methyl-6-methoxy-1,4-benzoquinone + S-Adenosyl-L-homocysteine (R08774). Catalysed by 2-methoxy-6-polyprenyl-1,4-benzoquinol methylase: COQ5.
* 2-Polyprenyl-3-methyl-6-methoxy-1,4-benzoquinone <=> 2-Polyprenyl-3-methyl-5-hydroxy-6-methoxy-1,4-benzoquinone. 2-Polyprenyl-3-methyl-6-methoxy-1,4-benzoquinone + Reduced acceptor + Oxygen <=> 2-Polyprenyl-3-methyl-5-hydroxy-6-methoxy-1,4-benzoquinone + Acceptor + H2O (R08775, EC 1.14.13.-). Catalysed by 3-demethoxyubiquinol 3-hydroxylase: COQ7.
* UDP-glucose <=> D-Glucose 1-phosphate. UDP-glucose + H2O <=> UMP + D-Glucose 1-phosphate (R00287, EC 3.6.1.9). Catalysed by ectonucleotide pyrophosphatase/phosphodiesterase family member 1/3: ENPP3, ENPP1.
* Sucrose <=> D-Glucose + D-Fructose. Sucrose + H2O <=> D-Fructose + D-Glucose (R00801, EC 3.2.1.20). Catalysed by alpha-glucosidase: SIIL (417691); maltase-glucoamylase: SI, MGAM; lysosomal alpha-glucosidase: GAA2 (416462), GAA (422082); neutral alpha-glucosidase C: GANC (423232).
* D-Glucose 1-phosphate <=> alpha-D-Glucose 1,6-bisphosphate. 3-Phospho-D-glyceroyl phosphate + D-Glucose 1-phosphate <=> 3-Phospho-D-glycerate + alpha-D-Glucose 1,6-bisphosphate (R01660, EC 2.7.1.106). Catalysed by glucose-1,6-bisphosphate synthase: PGM2L1 (419052).

Name of this pathway: Metabolic pathways - Gallus gallus (chicken)
KEGG pathway gga01100
